Water-water cycle in Arabidopsis thaliana (part 3 of 3)
Subsystem of Model Exported from COBRA Toolbox (emilpaulitz/PCM), a genome-scale metabolic model of Arabidopsis thaliana. It holds 8 reactions and 328 genes.

- Oxidized ferredoxin + Photon + Reduced plastocyanin → Reduced ferredoxin + Oxidized plastocyanin in the chloroplast. photosystem I (EC 1.97.1.12), encoded by ((lcl_CM022218.1_prot_KAF7028949.1_2438 or psaB_GeneID:803182_photosystem_I_P700_chlorophyll_a_apoprotein_A2) and (lcl_CM022212.1_prot_KAF6988914.1_2058 or lcl_CM022212.1_prot_KAF6988915.1_2059 or lcl_CM022213.1_prot_KAF6994852.1_2311 or lcl_CM022218.1_prot_KAF7028950.1_2439 or lcl_CM022225.1_prot_KAF7069888.1_142 or lcl_CM022227.1_prot_KAF7084291.1_2613 or lcl_CM022227.1_prot_KAF7084672.1_3021 or psaA_GeneID:803163_photosystem_I_P700_chlorophyll_a_apoprotein_A1) and (lcl_CM022211.1_prot_KAF6986171.1_4776 or lcl_CM022211.1_prot_KAF6986181.1_4787 or lcl_CM022213.1_prot_KAF6994833.1_2291 or lcl_CM022214.1_prot_KAF7003784.1_5810 or lcl_CM022214.1_prot_KAF7003790.1_5817 or lcl_CM022216.1_prot_KAF7019885.1_7337 or lcl_CM022217.1_prot_KAF7024370.1_4486 or lcl_CM022217.1_prot_KAF7024378.1_4494 or lcl_CM022225.1_prot_KAF7069866.1_119 or lcl_CM022226.1_prot_KAF7078799.1_2159 or lcl_CM022228.1_prot_KAF7091498.1_4165 or lcl_CM022228.1_prot_KAF7091516.1_4183 or psaI_GeneID:803175_photosystem_I_subunit_VIII) and (lcl_CM022211.1_prot_KAF6986163.1_4768 or lcl_CM022212.1_prot_KAF6989302.1_2472 or lcl_CM022213.1_prot_KAF6996340.1_3827 or lcl_CM022213.1_prot_KAF6997914.1_5441 or lcl_CM022222.1_prot_KAF7052287.1_527 or lcl_CM022225.1_prot_KAF7069861.1_114 or lcl_CM022225.1_prot_KAF7069874.1_128 or lcl_CM022225.1_prot_KAF7071702.1_2035 or lcl_CM022228.1_prot_KAF7091505.1_4172 or lcl_CM022228.1_prot_KAF7091523.1_4190 or lcl_CM022230.1_prot_KAF7102094.1_2915 or psaJ_GeneID:803186_photosystem_I_subunit_IX) and (lcl_CM022212.1_prot_KAF6987926.1_1055 or lcl_CM022213.1_prot_KAF6994952.1_2412 or lcl_CM022213.1_prot_KAF6994955.1_2415 or lcl_CM022216.1_prot_KAF7013733.1_966 or lcl_CM022218.1_prot_KAF7028959.1_2448 or lcl_CM022218.1_prot_KAF7029308.1_2804 or lcl_CM022223.1_prot_KAF7059574.1_3327 or lcl_CM022224.1_prot_KAF7065816.1_3032 or lcl_CM022224.1_prot_KAF7066001.1_3224 or lcl_CM022225.1_prot_KAF7076504.1_7010 or psaC_GeneID:803185_photosystem_I_subunit_VII) and (lcl_CM022223.1_prot_KAF7061691.1_5521 or lcl_CM022223.1_prot_KAF7061697.1_5527 or lcl_CM022224.1_prot_KAF7068498.1_5800 or lcl_CM022225.1_prot_KAF7075490.1_5968) and PSAO [At1g08380] and PSAK [At1g30380] and PSAF [At1g31330] and PSAH2 [At1g52230] and PSAG [At1g55670] and PSAE-2 [At2g20260] and PSI-P [At2g46820] and PSAL [At4g12800] and PSAN [At5g64040]) or ((lcl_CM022218.1_prot_KAF7028949.1_2438 or psaB_GeneID:803182_photosystem_I_P700_chlorophyll_a_apoprotein_A2) and (lcl_CM022212.1_prot_KAF6988914.1_2058 or lcl_CM022212.1_prot_KAF6988915.1_2059 or lcl_CM022213.1_prot_KAF6994852.1_2311 or lcl_CM022218.1_prot_KAF7028950.1_2439 or lcl_CM022225.1_prot_KAF7069888.1_142 or lcl_CM022227.1_prot_KAF7084291.1_2613 or lcl_CM022227.1_prot_KAF7084672.1_3021 or psaA_GeneID:803163_photosystem_I_P700_chlorophyll_a_apoprotein_A1) and (lcl_CM022211.1_prot_KAF6986171.1_4776 or lcl_CM022211.1_prot_KAF6986181.1_4787 or lcl_CM022213.1_prot_KAF6994833.1_2291 or lcl_CM022214.1_prot_KAF7003784.1_5810 or lcl_CM022214.1_prot_KAF7003790.1_5817 or lcl_CM022216.1_prot_KAF7019885.1_7337 or lcl_CM022217.1_prot_KAF7024370.1_4486 or lcl_CM022217.1_prot_KAF7024378.1_4494 or lcl_CM022225.1_prot_KAF7069866.1_119 or lcl_CM022226.1_prot_KAF7078799.1_2159 or lcl_CM022228.1_prot_KAF7091498.1_4165 or lcl_CM022228.1_prot_KAF7091516.1_4183 or psaI_GeneID:803175_photosystem_I_subunit_VIII) and (lcl_CM022211.1_prot_KAF6986163.1_4768 or lcl_CM022212.1_prot_KAF6989302.1_2472 or lcl_CM022213.1_prot_KAF6996340.1_3827 or lcl_CM022213.1_prot_KAF6997914.1_5441 or lcl_CM022222.1_prot_KAF7052287.1_527 or lcl_CM022225.1_prot_KAF7069861.1_114 or lcl_CM022225.1_prot_KAF7069874.1_128 or lcl_CM022225.1_prot_KAF7071702.1_2035 or lcl_CM022228.1_prot_KAF7091505.1_4172 or lcl_CM022228.1_prot_KAF7091523.1_4190 or lcl_CM022230.1_prot_KAF7102094.1_2915 or psaJ_GeneID:803186_photosystem_I_subunit_IX) and (lcl_CM022212.1_prot_KAF6987926.1_1055 or lcl_CM022213.1_prot_KAF6994952.1_2412 or lcl_CM022213.1_prot_KAF6994955.1_2415 or lcl_CM022216.1_prot_KAF7013733.1_966 or lcl_CM022218.1_prot_KAF7028959.1_2448 or lcl_CM022218.1_prot_KAF7029308.1_2804 or lcl_CM022223.1_prot_KAF7059574.1_3327 or lcl_CM022224.1_prot_KAF7065816.1_3032 or lcl_CM022224.1_prot_KAF7066001.1_3224 or lcl_CM022225.1_prot_KAF7076504.1_7010 or psaC_GeneID:803185_photosystem_I_subunit_VII) and (lcl_CM022223.1_prot_KAF7061691.1_5521 or lcl_CM022223.1_prot_KAF7061697.1_5527 or lcl_CM022224.1_prot_KAF7068498.1_5800 or lcl_CM022225.1_prot_KAF7075490.1_5968) and PSAO [At1g08380] and PSAK [At1g30380] and PSAF [At1g31330] and PSAG [At1g55670] and PSAE-2 [At2g20260] and PSI-P [At2g46820] and PSAH-1 [At3g16140] and PSAL [At4g12800] and PSAN [At5g64040]) or ((lcl_CM022218.1_prot_KAF7028949.1_2438 or psaB_GeneID:803182_photosystem_I_P700_chlorophyll_a_apoprotein_A2) and (lcl_CM022212.1_prot_KAF6988914.1_2058 or lcl_CM022212.1_prot_KAF6988915.1_2059 or lcl_CM022213.1_prot_KAF6994852.1_2311 or lcl_CM022218.1_prot_KAF7028950.1_2439 or lcl_CM022225.1_prot_KAF7069888.1_142 or lcl_CM022227.1_prot_KAF7084291.1_2613 or lcl_CM022227.1_prot_KAF7084672.1_3021 or psaA_GeneID:803163_photosystem_I_P700_chlorophyll_a_apoprotein_A1) and (lcl_CM022211.1_prot_KAF6986171.1_4776 or lcl_CM022211.1_prot_KAF6986181.1_4787 or lcl_CM022213.1_prot_KAF6994833.1_2291 or lcl_CM022214.1_prot_KAF7003784.1_5810 or lcl_CM022214.1_prot_KAF7003790.1_5817 or lcl_CM022216.1_prot_KAF7019885.1_7337 or lcl_CM022217.1_prot_KAF7024370.1_4486 or lcl_CM022217.1_prot_KAF7024378.1_4494 or lcl_CM022225.1_prot_KAF7069866.1_119 or lcl_CM022226.1_prot_KAF7078799.1_2159 or lcl_CM022228.1_prot_KAF7091498.1_4165 or lcl_CM022228.1_prot_KAF7091516.1_4183 or psaI_GeneID:803175_photosystem_I_subunit_VIII) and (lcl_CM022211.1_prot_KAF6986163.1_4768 or lcl_CM022212.1_prot_KAF6989302.1_2472 or lcl_CM022213.1_prot_KAF6996340.1_3827 or lcl_CM022213.1_prot_KAF6997914.1_5441 or lcl_CM022222.1_prot_KAF7052287.1_527 or lcl_CM022225.1_prot_KAF7069861.1_114 or lcl_CM022225.1_prot_KAF7069874.1_128 or lcl_CM022225.1_prot_KAF7071702.1_2035 or lcl_CM022228.1_prot_KAF7091505.1_4172 or lcl_CM022228.1_prot_KAF7091523.1_4190 or lcl_CM022230.1_prot_KAF7102094.1_2915 or psaJ_GeneID:803186_photosystem_I_subunit_IX) and (lcl_CM022212.1_prot_KAF6987926.1_1055 or lcl_CM022213.1_prot_KAF6994952.1_2412 or lcl_CM022213.1_prot_KAF6994955.1_2415 or lcl_CM022216.1_prot_KAF7013733.1_966 or lcl_CM022218.1_prot_KAF7028959.1_2448 or lcl_CM022218.1_prot_KAF7029308.1_2804 or lcl_CM022223.1_prot_KAF7059574.1_3327 or lcl_CM022224.1_prot_KAF7065816.1_3032 or lcl_CM022224.1_prot_KAF7066001.1_3224 or lcl_CM022225.1_prot_KAF7076504.1_7010 or psaC_GeneID:803185_photosystem_I_subunit_VII) and (lcl_CM022223.1_prot_KAF7061691.1_5521 or lcl_CM022223.1_prot_KAF7061697.1_5527 or lcl_CM022224.1_prot_KAF7068498.1_5800 or lcl_CM022225.1_prot_KAF7075490.1_5968) and PSAO [At1g08380] and PSAK [At1g30380] and PSAF [At1g31330] and PSAH2 [At1g52230] and PSAG [At1g55670] and PSI-P [At2g46820] and PSAL [At4g12800] and PSAE-1 [At4g28750] and PSAN [At5g64040]) or ((lcl_CM022218.1_prot_KAF7028949.1_2438 or psaB_GeneID:803182_photosystem_I_P700_chlorophyll_a_apoprotein_A2) and (lcl_CM022212.1_prot_KAF6988914.1_2058 or lcl_CM022212.1_prot_KAF6988915.1_2059 or lcl_CM022213.1_prot_KAF6994852.1_2311 or lcl_CM022218.1_prot_KAF7028950.1_2439 or lcl_CM022225.1_prot_KAF7069888.1_142 or lcl_CM022227.1_prot_KAF7084291.1_2613 or lcl_CM022227.1_prot_KAF7084672.1_3021 or psaA_GeneID:803163_photosystem_I_P700_chlorophyll_a_apoprotein_A1) and (lcl_CM022211.1_prot_KAF6986171.1_4776 or lcl_CM022211.1_prot_KAF6986181.1_4787 or lcl_CM022213.1_prot_KAF6994833.1_2291 or lcl_CM022214.1_prot_KAF7003784.1_5810 or lcl_CM022214.1_prot_KAF7003790.1_5817 or lcl_CM022216.1_prot_KAF7019885.1_7337 or lcl_CM022217.1_prot_KAF7024370.1_4486 or lcl_CM022217.1_prot_KAF7024378.1_4494 or lcl_CM022225.1_prot_KAF7069866.1_119 or lcl_CM022226.1_prot_KAF7078799.1_2159 or lcl_CM022228.1_prot_KAF7091498.1_4165 or lcl_CM022228.1_prot_KAF7091516.1_4183 or psaI_GeneID:803175_photosystem_I_subunit_VIII) and (lcl_CM022211.1_prot_KAF6986163.1_4768 or lcl_CM022212.1_prot_KAF6989302.1_2472 or lcl_CM022213.1_prot_KAF6996340.1_3827 or lcl_CM022213.1_prot_KAF6997914.1_5441 or lcl_CM022222.1_prot_KAF7052287.1_527 or lcl_CM022225.1_prot_KAF7069861.1_114 or lcl_CM022225.1_prot_KAF7069874.1_128 or lcl_CM022225.1_prot_KAF7071702.1_2035 or lcl_CM022228.1_prot_KAF7091505.1_4172 or lcl_CM022228.1_prot_KAF7091523.1_4190 or lcl_CM022230.1_prot_KAF7102094.1_2915 or psaJ_GeneID:803186_photosystem_I_subunit_IX) and (lcl_CM022212.1_prot_KAF6987926.1_1055 or lcl_CM022213.1_prot_KAF6994952.1_2412 or lcl_CM022213.1_prot_KAF6994955.1_2415 or lcl_CM022216.1_prot_KAF7013733.1_966 or lcl_CM022218.1_prot_KAF7028959.1_2448 or lcl_CM022218.1_prot_KAF7029308.1_2804 or lcl_CM022223.1_prot_KAF7059574.1_3327 or lcl_CM022224.1_prot_KAF7065816.1_3032 or lcl_CM022224.1_prot_KAF7066001.1_3224 or lcl_CM022225.1_prot_KAF7076504.1_7010 or psaC_GeneID:803185_photosystem_I_subunit_VII) and PSAO [At1g08380] and PSAK [At1g30380] and PSAF [At1g31330] and PSAH2 [At1g52230] and PSAG [At1g55670] and PSAE-2 [At2g20260] and PSI-P [At2g46820] and (lcl_CM022223.1_prot_KAF7061691.1_5521 or lcl_CM022223.1_prot_KAF7061697.1_5527 or lcl_CM022224.1_prot_KAF7068498.1_5800 or lcl_CM022225.1_prot_KAF7075490.1_5968) and PSAL [At4g12800] and PSAN [At5g64040]) or ((lcl_CM022218.1_prot_KAF7028949.1_2438 or psaB_GeneID:803182_photosystem_I_P700_chlorophyll_a_apoprotein_A2) and (lcl_CM022212.1_prot_KAF6988914.1_2058 or lcl_CM022212.1_prot_KAF6988915.1_2059 or lcl_CM022213.1_prot_KAF6994852.1_2311 or lcl_CM022218.1_prot_KAF7028950.1_2439 or lcl_CM022225.1_prot_KAF7069888.1_142 or lcl_CM022227.1_prot_KAF7084291.1_2613 or lcl_CM022227.1_prot_KAF7084672.1_3021 or psaA_GeneID:803163_photosystem_I_P700_chlorophyll_a_apoprotein_A1) and (lcl_CM022211.1_prot_KAF6986171.1_4776 or lcl_CM022211.1_prot_KAF6986181.1_4787 or lcl_CM022213.1_prot_KAF6994833.1_2291 or lcl_CM022214.1_prot_KAF7003784.1_5810 or lcl_CM022214.1_prot_KAF7003790.1_5817 or lcl_CM022216.1_prot_KAF7019885.1_7337 or lcl_CM022217.1_prot_KAF7024370.1_4486 or lcl_CM022217.1_prot_KAF7024378.1_4494 or lcl_CM022225.1_prot_KAF7069866.1_119 or lcl_CM022226.1_prot_KAF7078799.1_2159 or lcl_CM022228.1_prot_KAF7091498.1_4165 or lcl_CM022228.1_prot_KAF7091516.1_4183 or psaI_GeneID:803175_photosystem_I_subunit_VIII) and (lcl_CM022211.1_prot_KAF6986163.1_4768 or lcl_CM022212.1_prot_KAF6989302.1_2472 or lcl_CM022213.1_prot_KAF6996340.1_3827 or lcl_CM022213.1_prot_KAF6997914.1_5441 or lcl_CM022222.1_prot_KAF7052287.1_527 or lcl_CM022225.1_prot_KAF7069861.1_114 or lcl_CM022225.1_prot_KAF7069874.1_128 or lcl_CM022225.1_prot_KAF7071702.1_2035 or lcl_CM022228.1_prot_KAF7091505.1_4172 or lcl_CM022228.1_prot_KAF7091523.1_4190 or lcl_CM022230.1_prot_KAF7102094.1_2915 or psaJ_GeneID:803186_photosystem_I_subunit_IX) and (lcl_CM022212.1_prot_KAF6987926.1_1055 or lcl_CM022213.1_prot_KAF6994952.1_2412 or lcl_CM022213.1_prot_KAF6994955.1_2415 or lcl_CM022216.1_prot_KAF7013733.1_966 or lcl_CM022218.1_prot_KAF7028959.1_2448 or lcl_CM022218.1_prot_KAF7029308.1_2804 or lcl_CM022223.1_prot_KAF7059574.1_3327 or lcl_CM022224.1_prot_KAF7065816.1_3032 or lcl_CM022224.1_prot_KAF7066001.1_3224 or lcl_CM022225.1_prot_KAF7076504.1_7010 or psaC_GeneID:803185_photosystem_I_subunit_VII) and (lcl_CM022223.1_prot_KAF7061691.1_5521 or lcl_CM022223.1_prot_KAF7061697.1_5527 or lcl_CM022224.1_prot_KAF7068498.1_5800 or lcl_CM022225.1_prot_KAF7075490.1_5968) and PSAO [At1g08380] and PSAK [At1g30380] and PSAF [At1g31330] and PSAG [At1g55670] and PSI-P [At2g46820] and PSAH-1 [At3g16140] and PSAL [At4g12800] and PSAE-1 [At4g28750] and PSAN [At5g64040]) or ((lcl_CM022218.1_prot_KAF7028949.1_2438 or psaB_GeneID:803182_photosystem_I_P700_chlorophyll_a_apoprotein_A2) and (lcl_CM022212.1_prot_KAF6988914.1_2058 or lcl_CM022212.1_prot_KAF6988915.1_2059 or lcl_CM022213.1_prot_KAF6994852.1_2311 or lcl_CM022218.1_prot_KAF7028950.1_2439 or lcl_CM022225.1_prot_KAF7069888.1_142 or lcl_CM022227.1_prot_KAF7084291.1_2613 or lcl_CM022227.1_prot_KAF7084672.1_3021 or psaA_GeneID:803163_photosystem_I_P700_chlorophyll_a_apoprotein_A1) and (lcl_CM022211.1_prot_KAF6986171.1_4776 or lcl_CM022211.1_prot_KAF6986181.1_4787 or lcl_CM022213.1_prot_KAF6994833.1_2291 or lcl_CM022214.1_prot_KAF7003784.1_5810 or lcl_CM022214.1_prot_KAF7003790.1_5817 or lcl_CM022216.1_prot_KAF7019885.1_7337 or lcl_CM022217.1_prot_KAF7024370.1_4486 or lcl_CM022217.1_prot_KAF7024378.1_4494 or lcl_CM022225.1_prot_KAF7069866.1_119 or lcl_CM022226.1_prot_KAF7078799.1_2159 or lcl_CM022228.1_prot_KAF7091498.1_4165 or lcl_CM022228.1_prot_KAF7091516.1_4183 or psaI_GeneID:803175_photosystem_I_subunit_VIII) and (lcl_CM022211.1_prot_KAF6986163.1_4768 or lcl_CM022212.1_prot_KAF6989302.1_2472 or lcl_CM022213.1_prot_KAF6996340.1_3827 or lcl_CM022213.1_prot_KAF6997914.1_5441 or lcl_CM022222.1_prot_KAF7052287.1_527 or lcl_CM022225.1_prot_KAF7069861.1_114 or lcl_CM022225.1_prot_KAF7069874.1_128 or lcl_CM022225.1_prot_KAF7071702.1_2035 or lcl_CM022228.1_prot_KAF7091505.1_4172 or lcl_CM022228.1_prot_KAF7091523.1_4190 or lcl_CM022230.1_prot_KAF7102094.1_2915 or psaJ_GeneID:803186_photosystem_I_subunit_IX) and (lcl_CM022212.1_prot_KAF6987926.1_1055 or lcl_CM022213.1_prot_KAF6994952.1_2412 or lcl_CM022213.1_prot_KAF6994955.1_2415 or lcl_CM022216.1_prot_KAF7013733.1_966 or lcl_CM022218.1_prot_KAF7028959.1_2448 or lcl_CM022218.1_prot_KAF7029308.1_2804 or lcl_CM022223.1_prot_KAF7059574.1_3327 or lcl_CM022224.1_prot_KAF7065816.1_3032 or lcl_CM022224.1_prot_KAF7066001.1_3224 or lcl_CM022225.1_prot_KAF7076504.1_7010 or psaC_GeneID:803185_photosystem_I_subunit_VII) and PSAO [At1g08380] and PSAK [At1g30380] and PSAF [At1g31330] and PSAG [At1g55670] and PSAE-2 [At2g20260] and PSI-P [At2g46820] and PSAH-1 [At3g16140] and (lcl_CM022223.1_prot_KAF7061691.1_5521 or lcl_CM022223.1_prot_KAF7061697.1_5527 or lcl_CM022224.1_prot_KAF7068498.1_5800 or lcl_CM022225.1_prot_KAF7075490.1_5968) and PSAL [At4g12800] and PSAN [At5g64040]) or ((lcl_CM022218.1_prot_KAF7028949.1_2438 or psaB_GeneID:803182_photosystem_I_P700_chlorophyll_a_apoprotein_A2) and (lcl_CM022212.1_prot_KAF6988914.1_2058 or lcl_CM022212.1_prot_KAF6988915.1_2059 or lcl_CM022213.1_prot_KAF6994852.1_2311 or lcl_CM022218.1_prot_KAF7028950.1_2439 or lcl_CM022225.1_prot_KAF7069888.1_142 or lcl_CM022227.1_prot_KAF7084291.1_2613 or lcl_CM022227.1_prot_KAF7084672.1_3021 or psaA_GeneID:803163_photosystem_I_P700_chlorophyll_a_apoprotein_A1) and (lcl_CM022211.1_prot_KAF6986171.1_4776 or lcl_CM022211.1_prot_KAF6986181.1_4787 or lcl_CM022213.1_prot_KAF6994833.1_2291 or lcl_CM022214.1_prot_KAF7003784.1_5810 or lcl_CM022214.1_prot_KAF7003790.1_5817 or lcl_CM022216.1_prot_KAF7019885.1_7337 or lcl_CM022217.1_prot_KAF7024370.1_4486 or lcl_CM022217.1_prot_KAF7024378.1_4494 or lcl_CM022225.1_prot_KAF7069866.1_119 or lcl_CM022226.1_prot_KAF7078799.1_2159 or lcl_CM022228.1_prot_KAF7091498.1_4165 or lcl_CM022228.1_prot_KAF7091516.1_4183 or psaI_GeneID:803175_photosystem_I_subunit_VIII) and (lcl_CM022211.1_prot_KAF6986163.1_4768 or lcl_CM022212.1_prot_KAF6989302.1_2472 or lcl_CM022213.1_prot_KAF6996340.1_3827 or lcl_CM022213.1_prot_KAF6997914.1_5441 or lcl_CM022222.1_prot_KAF7052287.1_527 or lcl_CM022225.1_prot_KAF7069861.1_114 or lcl_CM022225.1_prot_KAF7069874.1_128 or lcl_CM022225.1_prot_KAF7071702.1_2035 or lcl_CM022228.1_prot_KAF7091505.1_4172 or lcl_CM022228.1_prot_KAF7091523.1_4190 or lcl_CM022230.1_prot_KAF7102094.1_2915 or psaJ_GeneID:803186_photosystem_I_subunit_IX) and (lcl_CM022212.1_prot_KAF6987926.1_1055 or lcl_CM022213.1_prot_KAF6994952.1_2412 or lcl_CM022213.1_prot_KAF6994955.1_2415 or lcl_CM022216.1_prot_KAF7013733.1_966 or lcl_CM022218.1_prot_KAF7028959.1_2448 or lcl_CM022218.1_prot_KAF7029308.1_2804 or lcl_CM022223.1_prot_KAF7059574.1_3327 or lcl_CM022224.1_prot_KAF7065816.1_3032 or lcl_CM022224.1_prot_KAF7066001.1_3224 or lcl_CM022225.1_prot_KAF7076504.1_7010 or psaC_GeneID:803185_photosystem_I_subunit_VII) and PSAO [At1g08380] and PSAK [At1g30380] and PSAF [At1g31330] and PSAH2 [At1g52230] and PSAG [At1g55670] and PSI-P [At2g46820] and (lcl_CM022223.1_prot_KAF7061691.1_5521 or lcl_CM022223.1_prot_KAF7061697.1_5527 or lcl_CM022224.1_prot_KAF7068498.1_5800 or lcl_CM022225.1_prot_KAF7075490.1_5968) and PSAL [At4g12800] and PSAE-1 [At4g28750] and PSAN [At5g64040]) or ((lcl_CM022218.1_prot_KAF7028949.1_2438 or psaB_GeneID:803182_photosystem_I_P700_chlorophyll_a_apoprotein_A2) and (lcl_CM022212.1_prot_KAF6988914.1_2058 or lcl_CM022212.1_prot_KAF6988915.1_2059 or lcl_CM022213.1_prot_KAF6994852.1_2311 or lcl_CM022218.1_prot_KAF7028950.1_2439 or lcl_CM022225.1_prot_KAF7069888.1_142 or lcl_CM022227.1_prot_KAF7084291.1_2613 or lcl_CM022227.1_prot_KAF7084672.1_3021 or psaA_GeneID:803163_photosystem_I_P700_chlorophyll_a_apoprotein_A1) and (lcl_CM022211.1_prot_KAF6986171.1_4776 or lcl_CM022211.1_prot_KAF6986181.1_4787 or lcl_CM022213.1_prot_KAF6994833.1_2291 or lcl_CM022214.1_prot_KAF7003784.1_5810 or lcl_CM022214.1_prot_KAF7003790.1_5817 or lcl_CM022216.1_prot_KAF7019885.1_7337 or lcl_CM022217.1_prot_KAF7024370.1_4486 or lcl_CM022217.1_prot_KAF7024378.1_4494 or lcl_CM022225.1_prot_KAF7069866.1_119 or lcl_CM022226.1_prot_KAF7078799.1_2159 or lcl_CM022228.1_prot_KAF7091498.1_4165 or lcl_CM022228.1_prot_KAF7091516.1_4183 or psaI_GeneID:803175_photosystem_I_subunit_VIII) and (lcl_CM022211.1_prot_KAF6986163.1_4768 or lcl_CM022212.1_prot_KAF6989302.1_2472 or lcl_CM022213.1_prot_KAF6996340.1_3827 or lcl_CM022213.1_prot_KAF6997914.1_5441 or lcl_CM022222.1_prot_KAF7052287.1_527 or lcl_CM022225.1_prot_KAF7069861.1_114 or lcl_CM022225.1_prot_KAF7069874.1_128 or lcl_CM022225.1_prot_KAF7071702.1_2035 or lcl_CM022228.1_prot_KAF7091505.1_4172 or lcl_CM022228.1_prot_KAF7091523.1_4190 or lcl_CM022230.1_prot_KAF7102094.1_2915 or psaJ_GeneID:803186_photosystem_I_subunit_IX) and (lcl_CM022212.1_prot_KAF6987926.1_1055 or lcl_CM022213.1_prot_KAF6994952.1_2412 or lcl_CM022213.1_prot_KAF6994955.1_2415 or lcl_CM022216.1_prot_KAF7013733.1_966 or lcl_CM022218.1_prot_KAF7028959.1_2448 or lcl_CM022218.1_prot_KAF7029308.1_2804 or lcl_CM022223.1_prot_KAF7059574.1_3327 or lcl_CM022224.1_prot_KAF7065816.1_3032 or lcl_CM022224.1_prot_KAF7066001.1_3224 or lcl_CM022225.1_prot_KAF7076504.1_7010 or psaC_GeneID:803185_photosystem_I_subunit_VII) and PSAO [At1g08380] and PSAK [At1g30380] and PSAF [At1g31330] and PSAG [At1g55670] and PSI-P [At2g46820] and PSAH-1 [At3g16140] and (lcl_CM022223.1_prot_KAF7061691.1_5521 or lcl_CM022223.1_prot_KAF7061697.1_5527 or lcl_CM022224.1_prot_KAF7068498.1_5800 or lcl_CM022225.1_prot_KAF7075490.1_5968) and PSAL [At4g12800] and PSAE-1 [At4g28750] and PSAN [At5g64040]).
- 2 Monodehydroascorbate ⇌ Ascorbate + Dehydroascorbate in the chloroplast. rxn02280 (EC 1.11.1.11), encoded by CFC21_023810 or CFC21_030158 or CFC21_030160 or CFC21_085575 or CFC21_090515 or CFC21_094802 or CFC21_102424 or lcl_CM022214.1_prot_KAF7001840.1_3809 or lcl_CM022214.1_prot_KAF7001841.1_3810 or lcl_CM022215.1_prot_KAF7009245.1_4039 or lcl_CM022216.1_prot_KAF7016576.1_3913 or lcl_CM022216.1_prot_KAF7016580.1_3917 or lcl_CM022224.1_prot_KAF7064383.1_1551 or lcl_CM022224.1_prot_KAF7064384.1_1552 or lcl_CM022224.1_prot_KAF7064385.1_1550 or lcl_CM022225.1_prot_KAF7071398.1_1726 or lcl_CM022225.1_prot_KAF7071399.1_1728 or lcl_CM022225.1_prot_KAF7071400.1_1727 or lcl_CM022225.1_prot_KAF7071406.1_1734 or lcl_CM022226.1_prot_KAF7081655.1_5113 or lcl_CM022227.1_prot_KAF7087313.1_5767 or lcl_CM022227.1_prot_KAF7087314.1_5766 or lcl_CM022227.1_prot_KAF7087315.1_5765 or lcl_CM022228.1_prot_KAF7092304.1_5006.
- Hydrogen peroxide + 2 Ascorbate → 2 H2O, water + 2 Monodehydroascorbate in the chloroplast. L-ascorbate peroxidase (EC 1.11.1.11), encoded by CFC21_023810 or CFC21_030158 or CFC21_030160 or CFC21_085575 or CFC21_090515 or CFC21_094802 or CFC21_102424 or lcl_CM022214.1_prot_KAF7001840.1_3809 or lcl_CM022214.1_prot_KAF7001841.1_3810 or lcl_CM022215.1_prot_KAF7009245.1_4039 or lcl_CM022216.1_prot_KAF7016576.1_3913 or lcl_CM022216.1_prot_KAF7016580.1_3917 or lcl_CM022224.1_prot_KAF7064383.1_1551 or lcl_CM022224.1_prot_KAF7064384.1_1552 or lcl_CM022224.1_prot_KAF7064385.1_1550 or lcl_CM022225.1_prot_KAF7071398.1_1726 or lcl_CM022225.1_prot_KAF7071399.1_1728 or lcl_CM022225.1_prot_KAF7071400.1_1727 or lcl_CM022225.1_prot_KAF7071406.1_1734 or lcl_CM022226.1_prot_KAF7081655.1_5113 or lcl_CM022227.1_prot_KAF7087313.1_5767 or lcl_CM022227.1_prot_KAF7087314.1_5766 or lcl_CM022227.1_prot_KAF7087315.1_5765 or lcl_CM022228.1_prot_KAF7092304.1_5006.